Nicotinate and nicotinamide metabolism in an organism or community that the file does not name
Subsystem of GCF_964245125.1 (pascalaldo/bigg_models_data), a genome-scale metabolic model of an organism or community that the file does not name. It holds 3 reactions and 2 genes.
The model file names no subsystems; reactions are grouped by the subsystem or pathway that their identifiers have in BiGG, VMH, KEGG or MetaCyc, so a group may be only a fragment of its pathway.

1. L-aspartate oxidase, EC 1.4.1.21
   L-Aspartate + NAD+ => 2 H+ + Iminoaspartate + NADH  (cytosol)
   Genes: CLOINNGCF_964245125_04345

2. L-aspartate oxidase, EC 1.4.1.21
   L-Aspartate + NADP+ => 2 H+ + Iminoaspartate + NADPH  (cytosol)
   Genes: CLOINNGCF_964245125_04345

3. NAPRTase (rev), EC 2.4.2.11
   H+ + Nicotinate + 5-Phospho-alpha-D-ribose 1-diphosphate <=> Nicotinate D-ribonucleotide + Diphosphate  (cytosol)
   Genes: CLOINNGCF_964245125_04045